One subsystem of AGORA2 Bacteroides ovatus ATCC 8483, a genome-scale metabolic model of Bacteroides ovatus ATCC 8483, version 2.01: 8 reactions and 8 genes.

- ATP + Cobinamide + H+ <=> Adenosyl cobinamide + triphosphate(5-) in the cytosol. Cobinamide adenyltransferase (EC 2.5.1.17), encoded by 411476.11.peg.707.
- Adenosyl cobinamide + ATP => Adenosyl cobinamide phosphate + ADP + H+ in the cytosol. Adenosyl cobinamide kinase (EC 2.7.1.156), encoded by 411476.11.peg.2755 and 411476.11.peg.2756.
- Adenosyl cobinamide phosphate + GTP + H+ => Adenosine-GDP-cobinamide + Diphosphate in the cytosol. Adenosyl cobinamide phosphate guanyltransferase (EC 2.7.1.156), encoded by 411476.11.2755_35.peg or 411476.11.2756_35.peg.
- Adenosine-GDP-cobinamide + N1-(alpha-D-ribosyl)-5,6-dimethylbenzimidazole => Adenosylcobalamin + GMP + H+ in the cytosol. Adenosylcobalamin 5-phosphate synthase (EC 3.1.3.73), encoded by 411476.11.2753_37.peg.
- ATP + Cob(I)alamin + H+ <=> Adenosylcobalamin + triphosphate(5-) in the cytosol. cob(I)alamin adenosyltransferase (EC 2.5.1.17), encoded by 411476.11.peg.707.
- Adenosyl cobinamide + GTP => Adenosyl cobinamide phosphate + GDP + H+ in the cytosol. Adenosyl cobinamide kinase (GTP) (EC 2.7.1.156), encoded by 411476.11.peg.2755 and 411476.11.peg.2756.
- ATP + Cob(I)yrinate a,c diamide + H+ => Adenosyl cobyrinate diamide + triphosphate(5-) in the cytosol. cob(I)yrinic acid a,c-diamide adenosyltransferase (EC 2.5.1.17), encoded by 411476.11.707_31.peg.
- N1-(5-Phospho-alpha-D-ribosyl)-5,6-dimethylbenzimidazole + H2O => phosphate + N1-(alpha-D-ribosyl)-5,6-dimethylbenzimidazole in the cytosol. alpha-ribazole 5-phosphate phosphatase (EC 3.1.3.-), encoded by 411476.11.peg.2752.

Subsystem: Vitamin B12 metabolism